CC (cumbof/muODE): inosine 5'-phosphate degradation
Organism: an organism or community that the file does not name
13 reactions and 2 genes.

- H2O + NAD + IMP <=> H+ + NADH + XMP in the cytosol. IMP:NAD+ oxidoreductase (EC 1.1.1.205), encoded by CP102277_1_1914. KEGG R01130; MetaNetX MNXR100830.
- Phosphate + Adenosine <=> Adenine + Ribose 1-phosphate in the cytosol. Adenosine:phosphate alpha-D-ribosyltransferase (EC 2.4.2.1), encoded by CP102277_1_2283. KEGG R01561; MetaNetX MNXR103343.
- Phosphate + Deoxyadenosine <=> Adenine + deoxyribose-1-phosphate in the cytosol. Deoxyadenosine:orthophosphate ribosyltransferase (EC 2.4.2.1), encoded by CP102277_1_2283. KEGG R02557; MetaNetX MNXR103344.
- Phosphate + Deoxyguanosine <=> Guanine + deoxyribose-1-phosphate in the cytosol. Deoxyguanosine:orthophosphate ribosyltransferase (EC 2.4.2.1), encoded by CP102277_1_2283. KEGG R01969; MetaNetX MNXR103346.
- Phosphate + Guanosine <=> Ribose 1-phosphate + Guanine in the cytosol. guanosine:phosphate alpha-D-ribosyltransferase (EC 2.4.2.1), encoded by CP102277_1_2283. KEGG R02147; MetaNetX MNXR103345.
- Phosphate + Inosine <=> Ribose 1-phosphate + HYXN in the cytosol. inosine:phosphate alpha-D-ribosyltransferase (EC 2.4.2.1), encoded by CP102277_1_2283. KEGG R01863; MetaNetX MNXR103347.
- Phosphate + Deoxyinosine <=> HYXN + deoxyribose-1-phosphate in the cytosol. Deoxyinosine:orthophosphate ribosyltransferase (EC 2.4.2.1), encoded by CP102277_1_2283. KEGG R02748; MetaNetX MNXR103348.
- Phosphate + Deoxyuridine <=> Uracil + deoxyribose-1-phosphate in the cytosol. deoxyuridine:orthophosphate 2-deoxy-D-ribosyltransferase (EC 2.4.2.1), encoded by CP102277_1_2283. KEGG R02484; MetaNetX MNXR97818.
- Phosphate + Nebularine <=> Ribose 1-phosphate + Purine in the cytosol. purine-nucleoside:phosphate ribosyltransferase (EC 2.4.2.1), encoded by CP102277_1_2283. KEGG R08368; MetaNetX MNXR103350.
- Phosphate + N-Ribosylnicotinamide => H+ + Ribose 1-phosphate + Nicotinamide in the cytosol. N-Ribosylnicotinamide:orthophosphate ribosyltransferase (EC 2.4.2.1), encoded by CP102277_1_2283. KEGG R02294; MetaNetX MNXR103048.
- Phosphate + Nicotinate D-ribonucleoside => H+ + Ribose 1-phosphate + Niacin in the cytosol. Nicotinate D-ribonucleoside:orthophosphate ribosyltransferase (EC 2.4.2.1), encoded by CP102277_1_2283. KEGG R02295; MetaNetX MNXR102011.
- Phosphate + Xanthosine => Ribose 1-phosphate + XAN in the cytosol. Xanthosine:orthophosphate ribosyltransferase (EC 2.4.2.1), encoded by CP102277_1_2283. KEGG R02297; MetaNetX MNXR103349.
- H2O + NAD + 6-Thioinosine 5'-monophosphate <=> H+ + NADH + 6-Thioxanthine 5'-monophosphate in the cytosol. 6-thioinosine 5'-monophosphate:NAD+ oxidoreductase (EC 1.1.1.205), encoded by CP102277_1_1914. KEGG R08240; MetaNetX MNXR95106.